P1_A12 (Mvgnu/glyclact): Lysine metabolism
Organism: an organism or community that the file does not name
10 reactions and 6 genes.
The model file names no subsystems; reactions are grouped by the subsystem or pathway that their identifiers have in BiGG, VMH, KEGG or MetaCyc, so a group may be only a fragment of its pathway.

reaction | equation | compartment | EC | gene rule | PMID
L-aminoadipate-semialdehyde dehydrogenase (NADH) | L 2 Aminoadipate 6 semialdehyde + H2O + NAD+ -> L 2 Aminoadipate + 2 H+ + NADH | cytosol | 1.2.1.31 | - | -
2 aminoadipate transaminase | 2 Oxoadipate + L-Glutamate <-> L 2 Aminoadipate + 2-Oxoglutarate | cytosol | 2.6.1.39 | NNCKHBMJ_04125 | -
5-aminopentanoate:2-oxoglutarate aminotransferase | 5-Aminopentanoate + 2-Oxoglutarate <-> L-Glutamate + 5-Oxopentanoate | cytosol | 2.6.1.48 | NNCKHBMJ_03851 | -
Glutarate-semialdehyde:NAD+ oxidoreductase | H2O + NAD+ + 5-Oxopentanoate <-> Glutarate + 2 H+ + NADH | cytosol | 1.2.1.20 | NNCKHBMJ_03850 | -
Glutaryl-CoA synthetase | ATP + CoA + Glutarate -> ADP + Glutaryl-CoA mitochondria + Phosphate | cytosol | 6.2.1.6 | NNCKHBMJ_00058 | -
Glutaryl CoAdihydrolipoamide S succinyltransferase | S-Glutaryldihydrolipoamide + CoA <-> Dihydrolipoamide + Glutaryl-CoA mitochondria | cytosol | 2.3.1.61 | - | -
Glutarate hydroxylase | 2-Oxoglutarate + Glutarate + O2 -> (S)-2-Hydroxyglutarate + CO2 + Succinate | cytosol | - | NNCKHBMJ_03848 | -
Cadaverine aminotranferase | 1,5-Diaminopentane + 2-Oxoglutarate -> L-Glutamate + H2O + H+ + Piperideine | cytosol | - | - | -
Piperideine dehydrogenase | 2 H2O + NAD+ + Piperideine -> 5-Aminopentanoate + H+ + NADH | cytosol | 1.5.1 | NNCKHBMJ_02574 | -
2 Oxoadipatelipoamde 2 oxidoreductase decarboxylating and acceptor succinylating | 2 Oxoadipate + H+ + Lipoamide -> S-Glutaryldihydrolipoamide + CO2 | cytosol | 1.2.4.2 | - | -

Genes: NNCKHBMJ_04125, NNCKHBMJ_03851, NNCKHBMJ_00058, NNCKHBMJ_03848, NNCKHBMJ_03850, NNCKHBMJ_02574